KBase model GCF_000418365.1: Transport, Inner Membrane
Organism: Corynebacterium terpenotabidum Y-11
27 reactions and 18 genes.
The model file names no subsystems; reactions are grouped by the subsystem or pathway that their identifiers have in BiGG, VMH, KEGG or MetaCyc, so a group may be only a fragment of its pathway.

reaction | equation | compartment | EC | gene rule | PMID
D-glucosamine transport via PEP:Pyr PTS | Phosphoenolpyruvate [cytosol] + GLUM [extracellular space] <=> Pyruvate [cytosol] + D-Glucosamine phosphate [cytosol] | several | - | A606_RS06565 | -
D-fructose transport via PEP:Pyr PTS | Phosphoenolpyruvate [cytosol] + D-Fructose [extracellular space] <=> Pyruvate [cytosol] + D-fructose-1-phosphate [cytosol] | several | - | A606_RS06565 and A606_RS08760 | -
mannitol transport via PEP:Pyr PTS | Phosphoenolpyruvate [cytosol] + D-Mannitol [extracellular space] <=> Pyruvate [cytosol] + D-mannitol-1-phosphate [cytosol] | several | - | A606_RS06565 | -
maltose transport via PEP:Pyr PTS | Phosphoenolpyruvate [cytosol] + Maltose [extracellular space] <=> Pyruvate [cytosol] + maltose-6-phosphate [cytosol] | several | - | A606_RS06565 | -
sucrose transport via PEP:Pyr PTS | Phosphoenolpyruvate [cytosol] + Sucrose [extracellular space] <=> Pyruvate [cytosol] + 6-Phosphosucrose [cytosol] | several | - | A606_RS06565 | -
Galactitol transport via PEP:Pyr PTS | Phosphoenolpyruvate [cytosol] + Dulcose [extracellular space] <=> Pyruvate [cytosol] + Galactitol 1-phosphate [cytosol] | several | - | A606_RS06565 | -
N-Acetyl-D-glucosamine transport via PEP:Pyr PTS | Phosphoenolpyruvate [cytosol] + N-Acetyl-D-glucosamine [extracellular space] <=> Pyruvate [cytosol] + N-Acetyl-D-glucosamine 6-phosphate [cytosol] | several | - | A606_RS06565 | -
arbutin transport via PEP:Pyr PTS | Phosphoenolpyruvate [cytosol] + Ursin [extracellular space] <=> Pyruvate [cytosol] + Arbutin-6P [cytosol] | several | - | A606_RS05110 and A606_RS06565 | -
D-sorbitol transport via PEP:Pyr PTS | Phosphoenolpyruvate [cytosol] + Sorbitol [extracellular space] <=> Pyruvate [cytosol] + Sorbitol 6-phosphate [cytosol] | several | - | A606_RS06565 | -
D-mannose transport via PEP:Pyr PTS | Phosphoenolpyruvate [cytosol] + D-Mannose [extracellular space] <=> Pyruvate [cytosol] + D-mannose-6-phosphate [cytosol] | several | - | A606_RS06565 | -
D-glucose transport via PEP:Pyr PTS | D-Glucose [extracellular space] + Phosphoenolpyruvate [cytosol] <=> Pyruvate [cytosol] + D-glucose-6-phosphate [cytosol] | several | - | A606_RS06565 | -
trehalose transport via PEP:Pyr PTS | Phosphoenolpyruvate [cytosol] + TRHL [extracellular space] <=> Pyruvate [cytosol] + Trehalose 6-phosphate [cytosol] | several | - | A606_RS06565 | -
Na+/glutamate symport | L-Glutamate [extracellular space] + Na+ [extracellular space] <=> L-Glutamate [cytosol] + Na+ [cytosol] | several | - | A606_RS11775 and A606_RS11710 | -
arginine/ornithine antiporter | L-Arginine [extracellular space] + Ornithine [cytosol] <=> L-Arginine [cytosol] + Ornithine [extracellular space] | several | - | A606_RS01445 | -
nonpolar-amino-acid-transporting ATPase | H2O [cytosol] + ATP [cytosol] + L-Methionine [extracellular space] => ADP [cytosol] + Phosphate [cytosol] + L-Methionine [cytosol] + H+ [cytosol] | several | 3.6.3.22 | A606_RS09440 and A606_RS09430 | -
ethanesulfonate transport via ABC system | H2O [cytosol] + ATP [cytosol] + ethanesulfonate [extracellular space] => ADP [cytosol] + Phosphate [cytosol] + H+ [cytosol] + ethanesulfonate [cytosol] | several | - | A606_RS03895 and A606_RS03890 | -
ATP phosphohydrolase (taurine-importing) | H2O [cytosol] + ATP [cytosol] + Taurine [extracellular space] => ADP [cytosol] + Phosphate [cytosol] + H+ [cytosol] + Taurine [cytosol] | several | 3.6.3.36, 3.A.1.17.- | (A606_RS03895 and A606_RS03890) or (A606_RS06920 and A606_RS00050) | -
D-methionine transport via ABC system | H2O [cytosol] + ATP [cytosol] + D-Methionine [extracellular space] => ADP [cytosol] + Phosphate [cytosol] + H+ [cytosol] + D-Methionine [cytosol] | several | 7.4.2.j | A606_RS09440 and A606_RS09430 | -
ATP phosphohydrolase (disaccharide-importing) | H2O [cytosol] + ATP [cytosol] + Amylotriose [extracellular space] => ADP [cytosol] + Phosphate [cytosol] + H+ [cytosol] + Amylotriose [cytosol] | several | 3.6.3.18 | A606_RS09055 and A606_RS09045 and A606_RS09050 and A606_RS09040 | -
Maltose-ABC transport | H2O [cytosol] + ATP [cytosol] + Maltose [extracellular space] => ADP [cytosol] + Phosphate [cytosol] + H+ [cytosol] + Maltose [cytosol] | several | 3.6.3.18, 3.6.3.19, 3.A.1.1.- | A606_RS09040 or (A606_RS09055 and A606_RS09045 and A606_RS09050) | -
Isethionate transport via ABC system | H2O [cytosol] + ATP [cytosol] + Isethionate [extracellular space] => ADP [cytosol] + Phosphate [cytosol] + H+ [cytosol] + Isethionate [cytosol] | several | - | A606_RS03895 and A606_RS03890 | -
butanesulfonate transport via ABC system | H2O [cytosol] + ATP [cytosol] + butanesulfonate [extracellular space] => ADP [cytosol] + Phosphate [cytosol] + H+ [cytosol] + butanesulfonate [cytosol] | several | - | A606_RS03895 and A606_RS03890 | -
manganese transport in via proton symport | Mn2+ [extracellular space] + H+ [extracellular space] => Mn2+ [cytosol] + H+ [cytosol] | several | 2.A.55.-.- | A606_RS10545 | -
sulfoacetate transport via ABC system | H2O [cytosol] + ATP [cytosol] + Sulfoacetate [extracellular space] => ADP [cytosol] + Phosphate [cytosol] + H+ [cytosol] + Sulfoacetate [cytosol] | several | - | A606_RS03895 and A606_RS03890 | -
maltohexaose transport via ABC system | H2O [cytosol] + ATP [cytosol] + Maltohexaose [extracellular space] => ADP [cytosol] + Phosphate [cytosol] + H+ [cytosol] + Maltohexaose [cytosol] | several | - | A606_RS09050 or A606_RS09055 or A606_RS09040 or A606_RS09045 | -
methanesulfonate transport via ABC system | H2O [cytosol] + ATP [cytosol] + methanesulfonate [extracellular space] => ADP [cytosol] + Phosphate [cytosol] + H+ [cytosol] + methanesulfonate [cytosol] | several | - | A606_RS03895 and A606_RS03890 | -
ATP phosphohydrolase (polar-amino-acid-importing) | H2O [cytosol] + ATP [cytosol] + L-Glutamine [extracellular space] => ADP [cytosol] + Phosphate [cytosol] + L-Glutamine [cytosol] + H+ [cytosol] | several | 3.6.3.21, 7.4.2.1 | A606_RS01805 | -